Path2Models BMID000000141712: C5-Branched dibasic acid metabolism
Organism: Enterococcus faecium (strain Aus0004)
2 reactions and 2 genes.
The model assigns no subsystems; reactions are grouped by the KEGG pathway of their KEGG reaction, so a group may be only a fragment of its pathway. Arrows are two-way because the pipeline did not curate directions.

- H(+) + 2 pyruvate <=> CO(2) + 2-acetyllactate in the intracellular. pyruvate:pyruvate acetaldehydetransferase (decarboxylating) (EC 2.2.1.6, 4.1.3.18), encoded by EFAU004_01802.
- H(+) + 2-acetyllactate <=> CO(2) + (R)-acetoin in the intracellular. 2-Acetolactate carboxy-lyase (EC 4.1.1.5), encoded by EFAU004_01801.

Genes: EFAU004_01802, EFAU004_01801